One subsystem of 1307428.4 (emmamglass/PATHGENN), a genome-scale metabolic model of Fusobacterium nucleatum subsp. nucleatum ChDC F316: 3 reactions and 1 gene.
The model file names no subsystems; reactions are grouped by the subsystem or pathway that their identifiers have in BiGG, VMH, KEGG or MetaCyc, so a group may be only a fragment of its pathway.
The model names genes by KEGG entries, such as paa:Paes_0023. These are probably homologs, not this organism's own genes.

1. RXN-7658, EC 1.3.1.-
   NADPH + H+ + Geranylgeranyl diphosphate ⇌ Dihydrogeranylgeranyl diphosphate + NADP  (cytosol)
   Genes: paa:Paes_0023

2. RXN-7659, EC 1.3.1.-
   NADPH + H+ + Dihydrogeranylgeranyl diphosphate ⇌ NADP + Tetrahydrogeranylgeranyl diphosphate  (cytosol)
   Genes: paa:Paes_0023

3. RXN-7660, EC 1.3.1.-
   Tetrahydrogeranylgeranyl diphosphate + NADPH + H+ ⇌ Phytyl diphosphate + NADP  (cytosol)
   Genes: paa:Paes_0023

Subsystem: phytyl diphosphate biosynthesis